Pseudomonas putida KT2440 (brsynth/rptools): seed:Arginine Biosynthesis extended/Glutamate to Arginine
Organism: Pseudomonas putida KT2440
9 reactions and 10 genes.

- L-arginine + fumarate ⇌ 2-(N(omega)-L-arginino)succinate in the cytoplasm. R5F4CEC96 (EC 4.3.2.1), encoded by ARLY_PSEPK.
- 2-acetamido-5-oxopentanoate + NADP(+) + phosphate ⇌ H(+) + N-acetyl-L-gamma-glutamyl phosphate(3-) + NADPH in the cytoplasm. R81D004DA (EC 1.2.1.38), encoded by ARGC2_PSEPK.
- carbamoyl phosphate + L-ornithine ⇌ H(+) + L-citrulline + phosphate in the cytoplasm. R70ADAFAA (EC 2.1.3.3), encoded by OTCC_PSEPK or OTC_PSEPK.
- L-citrulline + ATP + L-aspartate → H(+) + diphosphate + AMP + 2-(N(omega)-L-arginino)succinate in the cytoplasm. R71BD1CCF (EC 6.3.4.5), encoded by ASSY_PSEPK.
- 2-acetamido-5-oxopentanoate + L-glutamate ⇌ 2-oxoglutarate + N(2)-acetyl-L-ornithine in the cytoplasm. RA8F9802D (EC 2.6.1.11), encoded by ARGD_PSEPK.
- H2O + N(2)-acetyl-L-ornithine → acetate + L-ornithine in the cytoplasm. RE11D7E70 (EC 3.5.1.14, 3.5.1.16), encoded by Q88CJ5_PSEPK.
- N-acetyl-L-glutamate(2-) + L-ornithine ⇌ N(2)-acetyl-L-ornithine + L-glutamate in the cytoplasm. RF718443E (EC 2.3.1.35), encoded by ARGJ_PSEPK.
- acetyl-CoA + L-glutamate → H(+) + CoA + N-acetyl-L-glutamate(2-) in the cytoplasm. RC8DE5C28 (EC 2.3.1.1), encoded by ARGA_PSEPK or ARGJ_PSEPK.
- ATP + N-acetyl-L-glutamate(2-) → N-acetyl-L-gamma-glutamyl phosphate(3-) + ADP in the cytoplasm. RE6ED2E76 (EC 2.7.2.8), encoded by ARGB_PSEPK.